Pathway: Microbial metabolism in diverse environments - Chlamydia poikilotherma
KEGG pathway chla01120
Organism: Chlamydia poikilotherma (Prokaryotes > Bacteria > Chlamydiota > Chlamydia)
The steps and any description are KEGG's general ones. This genome's genes are matched to them by orthology.
Class: Pathway map

## Pentose phosphate pathway (Pentose phosphate cycle) (module M00004, complete in this genome)
1. beta-D-Glucose 6-phosphate <=> D-Glucono-1,5-lactone 6-phosphate. beta-D-Glucose 6-phosphate + NADP+ <=> D-Glucono-1,5-lactone 6-phosphate + NADPH + H+ (R02736, EC 1.1.1.363, 1.1.1.49). Catalysed by glucose-6-phosphate 1-dehydrogenase: zwf (C834K_0568). Alternatively: beta-D-Glucose 6-phosphate + NAD+ <=> D-Glucono-1,5-lactone 6-phosphate + NADH + H+ (R10907, EC 1.1.1.363). Catalysed by glucose-6-phosphate 1-dehydrogenase: zwf.
2. D-Glucono-1,5-lactone 6-phosphate <=> 6-Phospho-D-gluconate. D-Glucono-1,5-lactone 6-phosphate + H2O <=> 6-Phospho-D-gluconate (R02035, EC 3.1.1.31). Catalysed by 6-phosphogluconolactonase: pgl (C834K_0567).
3. 6-Phospho-D-gluconate <=> D-Ribulose 5-phosphate. 6-Phospho-D-gluconate + NADP+ <=> D-Ribulose 5-phosphate + CO2 + NADPH + H+ (R01528, EC 1.1.1.44). Catalysed by 6-phosphogluconate dehydrogenase: yqjI (C834K_0457). Alternatively: 6-Phospho-D-gluconate + NAD+ <=> D-Ribulose 5-phosphate + CO2 + NADH + H+ (R10221, EC 1.1.1.343). Catalysed by 6-phosphogluconate dehydrogenase: yqjI.
4. D-Ribulose 5-phosphate <=> D-Xylulose 5-phosphate (R01529, EC 5.1.3.1). Catalysed by ribulose-phosphate 3-epimerase: rpe (C834K_0579).
5. From the product of step 3: D-Ribulose 5-phosphate <=> D-Ribose 5-phosphate. D-Ribose 5-phosphate <=> D-Ribulose 5-phosphate (R01056, EC 5.3.1.6). Catalysed by ribose 5-phosphate isomerase A: rpiA (C834K_0650).
6. D-Ribose 5-phosphate + D-Xylulose 5-phosphate <=> Sedoheptulose 7-phosphate + D-Glyceraldehyde 3-phosphate. Sedoheptulose 7-phosphate + D-Glyceraldehyde 3-phosphate <=> D-Ribose 5-phosphate + D-Xylulose 5-phosphate (R01641, EC 2.2.1.1). Catalysed by transketolase: tktB (C834K_0896).
7. Sedoheptulose 7-phosphate + D-Glyceraldehyde 3-phosphate <=> D-Erythrose 4-phosphate + D-Fructose 6-phosphate (R08575, EC 2.2.1.2). Catalysed by transaldolase: talA (C834K_0709).
8. D-Erythrose 4-phosphate + D-Xylulose 5-phosphate <=> D-Fructose 6-phosphate + D-Glyceraldehyde 3-phosphate. D-Fructose 6-phosphate + D-Glyceraldehyde 3-phosphate <=> D-Erythrose 4-phosphate + D-Xylulose 5-phosphate (R01067, EC 2.2.1.1). Catalysed by transketolase: tktB.
9. D-Fructose 6-phosphate <=> alpha-D-Glucose 6-phosphate. alpha-D-Glucose 6-phosphate <=> D-Fructose 6-phosphate (R13199, EC 5.3.1.9). Catalysed by glucose-6-phosphate isomerase: pgi (C834K_0757).
10. alpha-D-Glucose 6-phosphate <=> beta-D-Glucose 6-phosphate (R02739, EC 5.3.1.9). Catalysed by glucose-6-phosphate isomerase: pgi.

## Reductive pentose phosphate cycle (Calvin cycle) (module M00165, partly present)
1. CO2 + D-Ribulose 1,5-bisphosphate <=> 3-Phospho-D-glycerate. Reaction R00024. No gene is listed for this step.
2. 3-Phospho-D-glycerate <=> 3-Phospho-D-glyceroyl phosphate. ATP + 3-Phospho-D-glycerate <=> ADP + 3-Phospho-D-glyceroyl phosphate (R01512, EC 2.7.2.3). Catalysed by phosphoglycerate kinase: pgk (C834K_0069).
3. 3-Phospho-D-glyceroyl phosphate <=> D-Glyceraldehyde 3-phosphate. D-Glyceraldehyde 3-phosphate + Orthophosphate + NAD+ <=> 3-Phospho-D-glyceroyl phosphate + NADH + H+ (R01061, EC 1.2.1.12). Catalysed by glyceraldehyde 3-phosphate dehydrogenase (phosphorylating): gap1 (C834K_0123).
4. D-Glyceraldehyde 3-phosphate <=> Glycerone phosphate (R01015, EC 5.3.1.1). Catalysed by triosephosphate isomerase (TIM): pgk_tpi (C834K_0334).
5. D-Glyceraldehyde 3-phosphate + Glycerone phosphate <=> D-Fructose 1,6-bisphosphate. D-Fructose 1,6-bisphosphate <=> Glycerone phosphate + D-Glyceraldehyde 3-phosphate (R01068, EC 4.1.2.13). Catalysed by fructose-bisphosphate aldolase, class I: fbaB (C834K_0524).
6. D-Fructose 1,6-bisphosphate <=> D-Fructose 6-phosphate. Reaction R00762. No gene is listed for this step.
7. D-Fructose 6-phosphate + D-Glyceraldehyde 3-phosphate <=> D-Erythrose 4-phosphate + D-Xylulose 5-phosphate. Reaction R01067 (tktB), as in step 8 of module M00004.
8. D-Erythrose 4-phosphate + Glycerone phosphate <=> Sedoheptulose 1,7-bisphosphate. Sedoheptulose 1,7-bisphosphate <=> Glycerone phosphate + D-Erythrose 4-phosphate (R01829, EC 4.1.2.13). Catalysed by fructose-bisphosphate aldolase, class I: fbaB.
9. From the product of step 7: D-Erythrose 4-phosphate + D-Fructose 6-phosphate <=> Sedoheptulose 7-phosphate + D-Glyceraldehyde 3-phosphate. Reaction R08575 (talA), as in step 7 of module M00004.
10. From the product of step 8: Sedoheptulose 1,7-bisphosphate <=> Sedoheptulose 7-phosphate. Reaction R01845. No gene is listed for this step.
11. Sedoheptulose 7-phosphate + D-Glyceraldehyde 3-phosphate <=> D-Ribose 5-phosphate + D-Xylulose 5-phosphate. Reaction R01641 (tktB), as in step 6 of module M00004.
12. D-Ribose 5-phosphate <=> D-Ribulose 5-phosphate. Reaction R01056 (rpiA), as in step 5 of module M00004.
13. From the product of step 11: D-Xylulose 5-phosphate <=> D-Ribulose 5-phosphate. Reaction R01529 (rpe), as in step 4 of module M00004.
14. D-Ribulose 5-phosphate <=> D-Ribulose 1,5-bisphosphate. Reaction R01523. No gene is listed for this step.

## Further reactions
  Acetyl-CoA <=> Malonyl-CoA. ATP + Acetyl-CoA + HCO3- <=> ADP + Orthophosphate + Malonyl-CoA (R00742, EC 6.4.1.2). Catalysed by acetyl-CoA carboxylase, biotin carboxylase subunit: accC (C834K_0582); acetyl-CoA carboxylase carboxyl transferase subunit alpha: accA (C834K_0402); acetyl-CoA carboxylase carboxyl transferase subunit beta: accD (C834K_0367); acetyl-CoA carboxylase biotin carboxyl carrier protein: accB (C834K_0581).
  Succinate <=> Fumarate. Quinone + Succinate <=> Hydroquinone + Fumarate (R02164, EC 1.3.5.1). Catalysed by succinate dehydrogenase flavoprotein subunit: frdA (C834K_0997); succinate dehydrogenase iron-sulfur subunit: frdB (C834K_0996); succinate dehydrogenase cytochrome b subunit: C834K_0998.
  Fumarate <=> (S)-Malate. (S)-Malate <=> Fumarate + H2O (R01082, EC 4.2.1.2). Catalysed by fumarate hydratase, class II: fumC (C834K_0770).
  Oxaloacetate <=> (S)-Malate. (S)-Malate + NAD+ <=> Oxaloacetate + NADH + H+ (R00342, EC 1.1.1.37). Catalysed by malate dehydrogenase: mdh (C834K_0755).
  Succinate <=> Succinyl-CoA. ATP + Succinate + CoA <=> ADP + Orthophosphate + Succinyl-CoA (R00405, EC 6.2.1.5). Catalysed by succinyl-CoA synthetase alpha subunit: sucD (C834K_0807); succinyl-CoA synthetase beta subunit: sucC (C834K_0808).
  Glycine <=> L-Serine. 5,10-Methylenetetrahydrofolate + Glycine + H2O <=> Tetrahydrofolate + L-Serine (R00945, EC 2.1.2.1). Catalysed by glycine hydroxymethyltransferase: glyA (C834K_0243).
  2-Phospho-D-glycerate <=> Phosphoenolpyruvate. 2-Phospho-D-glycerate <=> Phosphoenolpyruvate + H2O (R00658, EC 4.2.1.11). Catalysed by enolase 1/2/3: eno (C834K_0991).
  10-Formyltetrahydrofolate <=> 5,10-Methenyltetrahydrofolate. 5,10-Methenyltetrahydrofolate + H2O <=> 10-Formyltetrahydrofolate + H+ (R01655, EC 3.5.4.9). Catalysed by methylenetetrahydrofolate dehydrogenase (NADP+) / methenyltetrahydrofolate cyclohydrolase: folD (C834K_0473).
  5,10-Methenyltetrahydrofolate <=> 5,10-Methylenetetrahydrofolate. 5,10-Methylenetetrahydrofolate + NADP+ <=> 5,10-Methenyltetrahydrofolate + NADPH (R01220, EC 1.5.1.5). Catalysed by methylenetetrahydrofolate dehydrogenase (NADP+) / methenyltetrahydrofolate cyclohydrolase: folD.
  (2R)-3-Sulfolactate <=> 3-Sulfopyruvate. (2R)-3-Sulfolactate + NAD+ <=> 3-Sulfopyruvate + NADH + H+ (R07136, EC 1.1.1.37). Catalysed by malate dehydrogenase: mdh.
  L-Aspartate <=> 4-Phospho-L-aspartate. ATP + L-Aspartate <=> ADP + 4-Phospho-L-aspartate (R00480, EC 2.7.2.4). Catalysed by aspartate kinase: lysC (C834K_0735).
  4-Phospho-L-aspartate <=> L-Aspartate 4-semialdehyde. L-Aspartate 4-semialdehyde + Orthophosphate + NADP+ <=> 4-Phospho-L-aspartate + NADPH + H+ (R02291, EC 1.2.1.11). Catalysed by aspartate-semialdehyde dehydrogenase: asd2 (C834K_0736).
  D-Fructose 6-phosphate <=> D-Fructose 1,6-bisphosphate. ATP + D-Fructose 6-phosphate <=> ADP + D-Fructose 1,6-bisphosphate (R00756, EC 2.7.1.11). Catalysed by 6-phosphofructokinase 1: pfkA (C834K_0625).
  Sulfite <=> Hydrogen sulfide. Hydrogen sulfide + 3 NADP+ + 3 H2O <=> Sulfite + 3 NADPH + 3 H+ (R00858, EC 1.8.1.2). Catalysed by sulfite reductase (NADPH) flavoprotein alpha-component: cysJ (C834K_0207).
  Pyruvate <=> Phosphoenolpyruvate. ATP + Pyruvate <=> ADP + Phosphoenolpyruvate (R00200, EC 2.7.1.40). Catalysed by pyruvate kinase: pyk (C834K_0695).
  Pyruvate <=> Acetyl-CoA. Pyruvate + CoA + NAD+ <=> Acetyl-CoA + CO2 + NADH + H+ (R00209, EC 1.2.1.104). Catalysed by pyruvate dehydrogenase E1 component subunit alpha: acoA (C834K_0503); pyruvate dehydrogenase E1 component subunit beta: bfmBAB_2 (C834K_0502); dihydrolipoyl dehydrogenase: pdhD (C834K_0961); pyruvate dehydrogenase E2 component (dihydrolipoyllysine-residue acetyltransferase): sucB_2 (C834K_0501).
  Oxaloacetate <=> Phosphoenolpyruvate. GTP + Oxaloacetate <=> GDP + Phosphoenolpyruvate + CO2 (R00431, EC 4.1.1.32). Catalysed by phosphoenolpyruvate carboxykinase (GTP): pckG (C834K_0943).
  Oxaloacetate <=> Phosphoenolpyruvate. ITP + Oxaloacetate <=> IDP + Phosphoenolpyruvate + CO2 (R00726, EC 4.1.1.32). Catalysed by phosphoenolpyruvate carboxykinase (GTP): pckG.
  2-Oxoglutarate <=> Succinyl-CoA. 2-Oxoglutarate + CoA + NAD+ <=> Succinyl-CoA + CO2 + NADH + H+ (R08549, EC 1.2.1.105). Catalysed by 2-oxoglutarate dehydrogenase E1 component: kgd (C834K_0444); dihydrolipoyl dehydrogenase: pdhD; 2-oxoglutarate dehydrogenase E2 component (dihydrolipoamide succinyltransferase): pdhC (C834K_0234), sucB_1 (C834K_0445).
  L-Glutamate <=> L-Glutamyl-tRNA(Glu). tRNA(Glu) + L-Glutamate + ATP <=> L-Glutamyl-tRNA(Glu) + Diphosphate + AMP (R05578, EC 6.1.1.17). Catalysed by glutamyl-tRNA synthetase: gltX (C834K_0195).
  L-Glutamyl-tRNA(Glu) <=> (S)-4-Amino-5-oxopentanoate. L-Glutamyl-tRNA(Glu) + NADPH + H+ <=> (S)-4-Amino-5-oxopentanoate + tRNA(Glu) + NADP+ (R04109, EC 1.2.1.70). Catalysed by glutamyl-tRNA reductase: hemA (C834K_0031).
  (S)-4-Amino-5-oxopentanoate <=> 5-Aminolevulinate. 5-Aminolevulinate <=> (S)-4-Amino-5-oxopentanoate (R02272, EC 5.4.3.8). Catalysed by glutamate-1-semialdehyde 2,1-aminomutase: hemL (C834K_0647).
  5-Aminolevulinate <=> Porphobilinogen. 2 5-Aminolevulinate <=> Porphobilinogen + 2 H2O (R00036, EC 4.2.1.24). Catalysed by porphobilinogen synthase: hemB (C834K_0001).
  Porphobilinogen <=> Hydroxymethylbilane. 4 Porphobilinogen + H2O <=> Hydroxymethylbilane + 4 Ammonia (R00084, EC 2.5.1.61). Catalysed by hydroxymethylbilane synthase: hemC (C834K_0361).
  Hydroxymethylbilane <=> Uroporphyrinogen III. Hydroxymethylbilane <=> Uroporphyrinogen III + H2O (R03165, EC 4.2.1.75). Catalysed by uroporphyrinogen-III synthase: C834K_0242.
  D-Fructose 6-phosphate <=> D-Fructose 1,6-bisphosphate. Diphosphate + D-Fructose 6-phosphate <=> Orthophosphate + D-Fructose 1,6-bisphosphate (R00764, EC 2.7.1.90). Catalysed by diphosphate-dependent phosphofructokinase: pfkA1 (C834K_0627).
  L-Serine <=> 5,10-Methylenetetrahydromethanopterin. L-Serine + 5,6,7,8-Tetrahydromethanopterin <=> 5,10-Methylenetetrahydromethanopterin + Glycine + H2O (R09099, EC 2.1.2.1). Catalysed by glycine hydroxymethyltransferase: glyA.
  2-Phospho-D-glycerate <=> 3-Phospho-D-glycerate (R01518, EC 5.4.2.11). Catalysed by 2,3-bisphosphoglycerate-dependent phosphoglycerate mutase: gpmA (C834K_0931).
  alpha-D-Glucose 6-phosphate <=> beta-D-Fructose 6-phosphate (R02740, EC 5.3.1.9). Catalysed by glucose-6-phosphate isomerase: pgi.
  4-Hydroxybenzoate <=> Phenol. 4-Hydroxybenzoate <=> Phenol + CO2 (R01238, EC 4.1.1.61). Catalysed by flavin prenyltransferase: pad1 (C834K_0542); 4-hydroxybenzoate decarboxylase subunit C: C834K_0479.
  L-Aspartate 4-semialdehyde <=> (2S,4S)-4-Hydroxy-2,3,4,5-tetrahydrodipicolinate. L-Aspartate 4-semialdehyde + Pyruvate <=> (2S,4S)-4-Hydroxy-2,3,4,5-tetrahydrodipicolinate + H2O (R10147, EC 4.3.3.7). Catalysed by 4-hydroxy-tetrahydrodipicolinate synthase: dapA (C834K_0734).
  3'-Phosphoadenylyl sulfate <=> Adenylyl sulfate. 3'-Phosphoadenylyl sulfate + H2O <=> Adenylyl sulfate + Orthophosphate (R00508, EC 3.1.3.7). Catalysed by 3'(2'), 5'-bisphosphate nucleotidase: suhB (C834K_0869).
  D-Fructose 1-phosphate <=> Glycerone phosphate. D-Fructose 1-phosphate <=> Glycerone phosphate + D-Glyceraldehyde (R02568, EC 4.1.2.13). Catalysed by fructose-bisphosphate aldolase, class I: fbaB.
  LL-2,6-Diaminoheptanedioate <=> meso-2,6-Diaminoheptanedioate (R02735, EC 5.1.1.7). Catalysed by diaminopimelate epimerase: dapF (C834K_0245).
  2,3,4,5-Tetrahydrodipicolinate <=> (2S,4S)-4-Hydroxy-2,3,4,5-tetrahydrodipicolinate. 2,3,4,5-Tetrahydrodipicolinate + NAD+ + H2O <=> (2S,4S)-4-Hydroxy-2,3,4,5-tetrahydrodipicolinate + NADH + H+ (R04198, EC 1.17.1.8). Catalysed by 4-hydroxy-tetrahydrodipicolinate reductase: dapB (C834K_0737).
  2,3,4,5-Tetrahydrodipicolinate <=> (2S,4S)-4-Hydroxy-2,3,4,5-tetrahydrodipicolinate. 2,3,4,5-Tetrahydrodipicolinate + NADP+ + H2O <=> (2S,4S)-4-Hydroxy-2,3,4,5-tetrahydrodipicolinate + NADPH + H+ (R04199, EC 1.17.1.8). Catalysed by 4-hydroxy-tetrahydrodipicolinate reductase: dapB.

## Modules complete in this genome
  Pentose phosphate pathway (Pentose phosphate cycle) (M00004)
  Pentose phosphate pathway, oxidative phase, glucose-6P => ribulose-5P (M00006)
  Pentose phosphate pathway, non-oxidative phase, fructose-6P => ribose-5P (M00007)
